blankName (saracardoso/Metabolic_Models): Prostaglandin biosynthesis
Organism: Homo sapiens
61 reactions and 39 genes.

1. MAR01305, EC 1.14.99.1
   arachidonate + 2 O2 -> prostaglandin G2  (endoplasmic reticulum)
   Genes: PTGS2 or PTGS1
   Evidence: PMID 4521806, 4776443 Closed in the default model.

2. MAR01307, EC 1.14.99.1
   2 H+ + prostaglandin G2 -> H2O + prostaglandin H2  (endoplasmic reticulum)
   Genes: PTGS2 or PTGS1
   Evidence: PMID 4514999 Closed in the default model.

3. MAR01308, EC 5.3.99.4
   prostaglandin H2 -> prostaglandin I2  (endoplasmic reticulum)
   Genes: PTGIS
   Evidence: PMID 15115769 Closed in the default model.

4. MAR01313, EC 5.3.99.5
   prostaglandin H2 -> thromboxane A2  (endoplasmic reticulum)
   Genes: TBXAS1
   Evidence: PMID 7925341, 11465543 Closed in the default model.

5. MAR01315
   H2O + thromboxane A2 -> thromboxane B2  (endoplasmic reticulum) Closed in the default model.

6. MAR01310
   6-oxo-prostaglandin F1alpha -> H2O + prostaglandin I2  (endoplasmic reticulum)
   Evidence: PMID 10534257 Closed in the default model.

7. NAD Dependent 11-Hydroxythromboxane B2 Dehydrogenase
   11-dehydro-thromboxane B2 + H+ + NADH <-> NAD+ + thromboxane B2  (cytosol)

8. MAR01319
   6-oxo-prostaglandin E1 + H+ + NADH <-> 6-oxo-prostaglandin F1alpha + NAD+  (cytosol)

9. MAR01318
   6-oxo-prostaglandin F1alpha -> H2O + prostaglandin I2  (cytosol) Closed in the default model.

10. MAR01320
   6-oxo-prostaglandin F1alpha + 2 H+ + 2 NADH <-> H2O + 2 NAD+ + prostaglandin F1alpha  (cytosol)

11. MAR01321, EC 4.2.1.-
   H2O + prostaglandin A2 -> prostaglandin E2  (cytosol)
   Genes: RPP14 or SCARF2
   Evidence: PMID 10200320, 234423 Closed in the default model.

12. MAR01324
   H2O + prostaglandin B2 <-> prostaglandin E2  (cytosol)
   Evidence: PMID 11447235

13. MAR01341, EC 3.1.-.-
   H2O + prostaglandin-PGE2-glyceryl ester <-> glycerol + H+ + prostaglandin E2  (cytosol)
   Evidence: PMID 11447235

14. MAR01342, EC 3.1.-.-
   H2O + prostaglandin-PGE2-1-glyceryl ester <-> glycerol + H+ + prostaglandin E2  (cytosol)
   Evidence: PMID 11447235

15. MAR01343, EC 3.1.-.-
   H2O + prostaglandin-PGE2-3-glyceryl ester <-> glycerol + H+ + prostaglandin E2  (cytosol)
   Evidence: PMID 11447235

16. MAR01322, EC 5.3.-.-
   prostaglandin A2 -> prostaglandin C2  (cytosol)
   Evidence: PMID 234423 Closed in the default model.

17. MAR01323, EC 5.3.3.9
   prostaglandin B2 -> prostaglandin C2  (cytosol)
   Evidence: PMID 234423 Closed in the default model.

18. MAR01328
   15-keto-prostaglandin F2alpha + H+ + NADH <-> NAD+ + prostaglandin F2alpha  (cytosol)

19. MAR01325, EC 1.1.1.188
   NAD+ + prostaglandin F2alpha -> H+ + NADH + prostaglandin H2  (cytosol)
   Genes: AKR1C3 Closed in the default model.

20. MAR01312, EC 5.3.99.3
   prostaglandin H2 -> prostaglandin E2  (cytosol)
   Genes: PTGES3 or PTGES2 or PTGES
   Evidence: PMID 10922363 Closed in the default model.

21. MAR01330, EC 5.3.99.2
   prostaglandin H2 -> prostaglandin D2  (cytosol)
   Genes: PTGDS or HPGDS Closed in the default model.

22. MAR01329, EC 1.1.1.188
   H+ + NADPH + prostaglandin D2 -> NADP+ + prostaglandin F2alpha  (cytosol)
   Genes: AKR1C3 Closed in the default model.

23. MAR01326, EC 1.1.1.188
   NADP+ + prostaglandin F2alpha -> H+ + NADPH + prostaglandin H2  (cytosol)
   Genes: AKR1C3
   Evidence: PMID 12543809, 7948008 Closed in the default model.

24. MAR01327, EC 1.1.1.184, 1.1.1.189
   NADP+ + prostaglandin F2alpha -> H+ + NADPH + prostaglandin E2  (cytosol)
   Genes: DHRS4 or CBR1 or CBR3 or AKR1C3 Closed in the default model.

25. MAR01336
   15-dehydro-prostaglandin D2 + H+ + NADPH <-> NADP+ + prostaglandin D2  (cytosol)

26. MAR01338
   15-deoxy-delta-12,14-PGD2 + H2O <-> prostaglandin D2  (cytosol)

27. MAR01383
   9-deoxy-delta12-PGD2 + H2O <-> 2 H+ + prostaglandin D2  (cytosol)
   Evidence: PMID 9755286

28. MAR01333
   H2O + prostaglandin J2 <-> prostaglandin D2  (endoplasmic reticulum)
   Evidence: PMID 9755286, 10200320, 10200320, 11786541, 8521498, 8521498, 11786541

29. MAR01334
   15-deoxy-PGD2 + H2O -> prostaglandin D2  (cytosol)
   Evidence: PMID 8521498, 11786541 Closed in the default model.

30. MAR01335
   delta-12-prostaglandin J2 + H2O -> prostaglandin D2  (endoplasmic reticulum)
   Evidence: PMID 9755286 Closed in the default model.

31. MAR01337
   13,14-dihydro-15-keto-PGD2 <-> 15-dehydro-prostaglandin D2 + 2 H+  (cytosol)

32. MAR01339, EC 5.3.99.5
   12(S)-HHT + H+ + malonic-dialdehyde -> prostaglandin H2  (cytosol)
   Genes: TBXAS1
   Evidence: PMID 6812567, 6440597, 11097184, 6440597 Closed in the default model.

33. MAR01344, EC 1.1.1.141
   15-oxo-prostaglandin E2-glyceryl ester + H+ + NADPH <-> NADP+ + prostaglandin-PGE2-glyceryl ester  (cytosol)
   Genes: HPGD

34. MAR01345
   H2O + prostaglandin-PGB2-glyceryl ester <-> prostaglandin-PGE2-glyceryl ester  (cytosol)
   Evidence: PMID 11447235

35. MAR01347, EC 3.5.1.99
   2-arachidonoylglycerol + H2O -> arachidonate + glycerol + H+  (cytosol)
   Genes: FAAH
   Evidence: PMID 12023533, 11585048 Closed in the default model.

36. MAR01346, EC 3.5.1.99
   arachidonate + ethanolamine -> anandamide + H2O  (cytosol)
   Genes: FAAH
   Evidence: PMID 11585048, 12023533, 12060782, 11585048

37. MAR01364
   arachidonate + O2- -> 12-peroxy-(5Z,8Z,10E,14Z)-eicosatetraenoate + H+  (cytosol)
   Evidence: PMID 2123555 Closed in the default model.

38. MAR01365
   12-peroxy-(5Z,8Z,10E,14Z)-eicosatetraenoate + ascorbate + O2 -> 11,15-cyclo-12,14-cycloperoxy-8-hydroperoxy-(5Z,9E)-eicosadienoate + monodehydroascorbate  (cytosol)
   Evidence: PMID 2123555

39. MAR01366
   11,15-cyclo-12,14-cycloperoxy-8-hydroperoxy-(5Z,9E)-eicosadienoate + 4 H+ <-> 11,15-cyclo-8,12,14-trihydroxy-(5Z,9E)-eicosadienoic acid + H2O  (cytosol)
   Evidence: PMID 2123555

40. MAR01350, EC 1.14.99.1
   2-arachidonoylglycerol + O2 -> 12-hydroperoxyeicosatetraenoate-glyceryl-ester  (cytosol)
   Genes: PTGS2 or PTGS1
   Evidence: PMID 12244105

41. MAR01370, EC 2.5.1.18
   GSH + prostaglandin A2 <-> S-(PGA2)-glutathione  (cytosol)
   Genes: MGST1 or GSTO2 or GSTP1 or MGST2 or GSTT2 or GSTZ1 or GSTT2B or GSTM1 or GSTM5 or GSTM3 or MGST3 or PTGES or GSTO1 or HPGDS or GSTM4 or GSTA4 or GSTA3 or GSTA5 or GSTK1 or GSTM2 or GSTA1 or GSTA2
   Evidence: PMID 9755286

42. MAR01374
   15-deoxy-delta-12,14-PGJ2 + H2O <-> delta-12-prostaglandin J2  (cytosol)

43. MAR01373
   delta-12-prostaglandin J2 <-> prostaglandin J2  (cytosol)

44. MAR01332
   H2O + prostaglandin J2 -> prostaglandin D2  (cytosol)
   Evidence: PMID 9755286, 10200320, 10200320, 11786541, 8521498, 8521498, 11786541 Closed in the default model.

45. MAR01367, EC 1.1.1.188, 2.5.1.18
   GSH + prostaglandin J2 <-> S-(PGJ2)-glutathione  (cytosol)
   Genes: MGST1 or GSTO2 or GSTP1 or MGST2 or GSTT2 or GSTZ1 or GSTT2B or GSTM1 or GSTM5 or GSTM3 or MGST3 or PTGES or GSTO1 or HPGDS or GSTM4 or GSTA4 or GSTA3 or GSTA5 or AKR1C3 or GSTK1 or GSTM2 or GSTA1 or GSTA2
   Evidence: PMID 9755286, 9755286

46. MAR01379, EC 2.5.1.18
   delta-12-prostaglandin J2 + GSH <-> S-(9-deoxy-delta9,12-PGD2)-glutathione  (cytosol)
   Genes: MGST1 or GSTO2 or GSTP1 or MGST2 or GSTT2 or GSTZ1 or GSTT2B or GSTM1 or GSTM5 or GSTM3 or MGST3 or PTGES or GSTO1 or HPGDS or GSTM4 or GSTA4 or GSTA3 or GSTA5 or GSTK1 or GSTM2 or GSTA1 or GSTA2
   Evidence: PMID 9755286

47. MAR01382, EC 1.1.1.188
   H+ + NADPH + S-(9-deoxy-delta9,12-PGD2)-glutathione <-> NADP+ + S-(11-OH-9-deoxy-delta9,12-PGD2)-glutathione  (cytosol)
   Genes: AKR1C3
   Evidence: PMID 9755286

48. MAR01375
   15-deoxy-prostaglandin J2 + H2O -> prostaglandin J2  (cytosol)
   Evidence: PMID 10200320, 8521498, 11786541 Closed in the default model.

49. MAR01376
   15-deoxy-prostaglandin J2 + H2O -> delta-12-prostaglandin J2  (cytosol)
   Evidence: PMID 11786541, 8521498, 11786541, 8521498 Closed in the default model.

50. MAR01384, EC 2.5.1.18
   9-deoxy-delta12-PGD2 + GSH <-> S-(9-deoxy-delta12-PGD2)-glutathione  (cytosol)
   Genes: MGST1 or GSTO2 or GSTP1 or MGST2 or GSTT2 or GSTZ1 or GSTT2B or GSTM1 or GSTM5 or GSTM3 or MGST3 or PTGES or GSTO1 or HPGDS or GSTM4 or GSTA4 or GSTA3 or GSTA5 or GSTK1 or GSTM2 or GSTA1 or GSTA2
   Evidence: PMID 9755286

51. MAR01387, EC 1.1.1.188
   H+ + NADPH + S-(9-deoxy-delta12-PGD2)-glutathione <-> NADP+ + S-(11-hydroxy-9-deoxy-delta12-PGD2)-glutathione  (cytosol)
   Genes: AKR1C3
   Evidence: PMID 9755286

52. MAR01388, EC 1.13.11.33
   dihomo-gamma-linolenate + O2 -> 15-HpETrE  (cytosol)
   Genes: ALOX15 or ALOX15B Closed in the default model.

53. MAR01389
   15(S)-HETrE + H2O -> 15-HpETrE + 2 H+  (cytosol)
   Evidence: PMID 10617998, 1329675 Closed in the default model.

54. MAR01390, EC 1.14.99.1
   dihomo-gamma-linolenate + 2 O2 -> prostaglandin G1  (cytosol)
   Genes: PTGS2 or PTGS1
   Evidence: PMID 9115911, 9732298 Closed in the default model.

55. MAR01391, EC 1.14.99.1
   dihomo-gamma-linolenate + 2 O2 -> prostaglandin G1  (endoplasmic reticulum)
   Genes: PTGS2 or PTGS1
   Evidence: PMID 9115911, 9732298

56. MAR01393, EC 1.14.99.1
   2 H+ + prostaglandin G1 <-> H2O + prostaglandin H1  (endoplasmic reticulum)
   Genes: PTGS2 or PTGS1

57. MAR01395, EC 4.2.1.-
   H2O + prostaglandin A1 -> prostaglandin E1  (cytosol)
   Genes: RPP14 or SCARF2
   Evidence: PMID 234423 Closed in the default model.

58. MAR01394, EC 5.3.99.3
   prostaglandin E1 -> prostaglandin H1  (cytosol)
   Genes: PTGES3 or PTGES2 or PTGES
   Evidence: PMID 9732298, 9115911 Closed in the default model.

59. MAR01398, EC 2.5.1.18
   GSH + prostaglandin A1 <-> S-(PGA1)-glutathione  (cytosol)
   Genes: MGST1 or GSTO2 or GSTP1 or MGST2 or GSTT2 or GSTZ1 or GSTT2B or GSTM1 or GSTM5 or GSTM3 or MGST3 or PTGES or GSTO1 or HPGDS or GSTM4 or GSTA4 or GSTA3 or GSTA5 or GSTK1 or GSTM2 or GSTA1 or GSTA2
   Evidence: PMID 9755286

60. MAR01401, EC 5.3.3.9
   prostaglandin A1 -> prostaglandin C1  (cytosol)
   Evidence: PMID 234423 Closed in the default model.

61. MAR01402, EC 5.3.3.9
   prostaglandin B1 -> prostaglandin C1  (cytosol)
   Evidence: PMID 234423 Closed in the default model.